Triacylglycerol Degradation TG(18:1(11Z)/16:0/20:1(13Z)) (SMP0012909, PW013772)

Organism: Arabidopsis thaliana
Category: Metabolite Pathway / Metabolic

Summary
In higher plants, the primary seed storage reserve is triacylglycerol rather than carbohydrates. Thus, triacylglycerol degradation is an important pathway from which plants obtain energy for growth. First, triacylglycerol lipase, an enzyme localized to the oil body (storage vacuole) membrane, catalyzes the conversion of a triglyceride into a 1,2-diglyceride. Second, the predicted enzyme diglyceride lipase (coloured orange in the image) is theorized to catalyze the conversion of a 1,2-diglyceride iinto a 2-acylglycerol. Third, a 2-acylglycerol is spontaneously converted into a 1-monoglyceride. Fourth, acylhydrolase catalyzes the conversion of a 1-monoglyceride into glycerol. Fifth, glycerol kinase catalyzes the conversion of glycerol into glycerol 3-phosphate. Sixth, glycerol-3-phosphate dehydrogenase (coloured dark green in the image), localized to the mitochondrial inner membrane, catalyzes the conversion of glycerol 3-phosphate into glycerone phosphate.

Proteins
glycerol kinase (NHO1, Q9M8L4); acylhydrolase (DSEL, O49523); glycerol 3-phosphate transporter (?, Z0Z000); glycerol-3-phosphate dehydrogenase (SDP6, Q9SS48); diglyceride lipase (?, Z0Z000); triacylglycerol lipase (SDP1, Q9LZA6)

Metabolites
Adenosine diphosphate; Adenosine triphosphate; DG(18:1(11Z)/16:0/0:0); Glycerol; Glycerol 3-phosphate; Glycerone phosphate; Hydrogen Ion; MG(0:0/16:0/0:0); MG(16:0/0:0/0:0); Palmitic acid; Paullinic acid; TG(18:1(11Z)/16:0/20:1(13Z)); Water; an electron-transfer quinone; cis-Vaccenic acid; electron-transfer quinol

Reactions
1. Water + TG(18:1(11Z)/16:0/20:1(13Z)) => DG(18:1(11Z)/16:0/0:0) + Hydrogen Ion + Paullinic acid; catalyst: triacylglycerol lipase (SDP1); EC 3.1.1.3
2. DG(18:1(11Z)/16:0/0:0) + Water => Hydrogen Ion + cis-Vaccenic acid + MG(0:0/16:0/0:0); catalyst: diglyceride lipase (?); EC 3.1.1.34/3.1.1.79
3. MG(0:0/16:0/0:0) => MG(16:0/0:0/0:0); spontaneous
4. Water + MG(16:0/0:0/0:0) => Glycerol + Palmitic acid + Hydrogen Ion; catalyst: acylhydrolase (DSEL); EC 3.1.1.23
5. Glycerol + Adenosine triphosphate <=> Adenosine diphosphate + Hydrogen Ion + Glycerol 3-phosphate; catalyst: glycerol kinase (NHO1); EC 2.7.1.30
6. Transport: Glycerol 3-phosphate [Cytosol] => Glycerol 3-phosphate [Mitochondrial Inner Membrane]; transporter: glycerol 3-phosphate transporter (?)
7. Glycerol 3-phosphate + an electron-transfer quinone => Glycerone phosphate + electron-transfer quinol; catalyst: glycerol-3-phosphate dehydrogenase (SDP6); EC 1.1.5.3

Linked pathways
diacylglycerol and triacylglycerol biosynthesis via TG(18:1(11Z)/16:0/20:1(13Z))

References
PMID 22303259, PMID 21477884, PMID 14756771, PMID 12586344, PMID 11130712, PMID 27862469, PMID 11130713